A KEGG organism pathway
Organism: Streptococcus mitis (Prokaryotes > Bacteria > Bacilli > Streptococcus)
The steps and any description are KEGG's general ones. This genome's genes are matched to them by orthology.

[Reaction sequence 1]
1) Pyruvate => (S)-2-Acetolactate. (S)-2-Acetolactate + CO2 <=> 2 Pyruvate (R00226, EC 2.2.1.6). Catalysed by acetolactate synthase I/II/III large subunit: ilvB (smi_1825); acetolactate synthase I/III small subunit: ilvN (smi_1824).
2) (S)-2-Acetolactate <=> 3-Hydroxy-3-methyl-2-oxobutanoic acid (R05071, EC 1.1.1.86). Catalysed by ketol-acid reductoisomerase: ilvC (smi_1823).
3) 3-Hydroxy-3-methyl-2-oxobutanoic acid => (R)-2,3-Dihydroxy-3-methylbutanoate. (R)-2,3-Dihydroxy-3-methylbutanoate + NADP+ <=> 3-Hydroxy-3-methyl-2-oxobutanoic acid + NADPH + H+ (R04440, EC 1.1.1.86). Catalysed by ketol-acid reductoisomerase: ilvC.
Alternative to steps 2-3: (S)-2-Acetolactate => (R)-2,3-Dihydroxy-3-methylbutanoate. (R)-2,3-Dihydroxy-3-methylbutanoate + NADP+ <=> (S)-2-Acetolactate + NADPH + H+ (R04439, EC 1.1.1.86). Catalysed by ketol-acid reductoisomerase: ilvC.
4) (R)-2,3-Dihydroxy-3-methylbutanoate => 3-Methyl-2-oxobutanoic acid. (R)-2,3-Dihydroxy-3-methylbutanoate <=> 3-Methyl-2-oxobutanoic acid + H2O (R04441, EC 4.2.1.9). Catalysed by dihydroxy-acid dehydratase: ilvD (smi_0113).
5) 3-Methyl-2-oxobutanoic acid <=> L-Valine. L-Valine + 2-Oxoglutarate <=> 3-Methyl-2-oxobutanoic acid + L-Glutamate (R01214, EC 2.6.1.42). Catalysed by branched-chain amino acid aminotransferase: ilvE (smi_0906).
6) New starting compound: 2-Oxobutanoate => (S)-2-Aceto-2-hydroxybutanoate. Pyruvate + 2-Oxobutanoate <=> (S)-2-Aceto-2-hydroxybutanoate + CO2 (R08648, EC 2.2.1.6). Catalysed by acetolactate synthase I/II/III large subunit: ilvB; acetolactate synthase I/III small subunit: ilvN.
7) (S)-2-Aceto-2-hydroxybutanoate <=> (R)-3-Hydroxy-3-methyl-2-oxopentanoate (R05069, EC 1.1.1.86). Catalysed by ketol-acid reductoisomerase: ilvC.
8) (R)-3-Hydroxy-3-methyl-2-oxopentanoate => (R)-2,3-Dihydroxy-3-methylpentanoate. (R)-2,3-Dihydroxy-3-methylpentanoate + NADP+ <=> (R)-3-Hydroxy-3-methyl-2-oxopentanoate + NADPH + H+ (R05068, EC 1.1.1.86). Catalysed by ketol-acid reductoisomerase: ilvC.
9) (R)-2,3-Dihydroxy-3-methylpentanoate => (S)-3-Methyl-2-oxopentanoic acid. (R)-2,3-Dihydroxy-3-methylpentanoate <=> (S)-3-Methyl-2-oxopentanoic acid + H2O (R05070, EC 4.2.1.9). Catalysed by dihydroxy-acid dehydratase: ilvD.
10) (S)-3-Methyl-2-oxopentanoic acid <=> L-Isoleucine. L-Isoleucine + 2-Oxoglutarate <=> (S)-3-Methyl-2-oxopentanoic acid + L-Glutamate (R02199, EC 2.6.1.42). Catalysed by branched-chain amino acid aminotransferase: ilvE.

[Reaction sequence 2]
1) 3-Methyl-2-oxobutanoic acid + Acetyl-CoA => alpha-Isopropylmalate. alpha-Isopropylmalate + CoA <=> Acetyl-CoA + 3-Methyl-2-oxobutanoic acid + H2O (R01213, EC 2.3.3.13). Catalysed by 2-isopropylmalate synthase: leuA (smi_1218).
2) alpha-Isopropylmalate => (2R,3S)-3-Isopropylmalate. alpha-Isopropylmalate <=> 2-Isopropylmaleate + H2O (R03968, EC 4.2.1.33). Catalysed by 3-isopropylmalate/(R)-2-methylmalate dehydratase large subunit: leuC (smi_1215); 3-isopropylmalate/(R)-2-methylmalate dehydratase small subunit: leuD (smi_1214). Then: (2R,3S)-3-Isopropylmalate <=> 2-Isopropylmaleate + H2O (R04001, EC 4.2.1.33). Catalysed by 3-isopropylmalate/(R)-2-methylmalate dehydratase large subunit: leuC; 3-isopropylmalate/(R)-2-methylmalate dehydratase small subunit: leuD.
3) (2R,3S)-3-Isopropylmalate => 4-Methyl-2-oxopentanoate. (2R,3S)-3-Isopropylmalate + NAD+ <=> (2S)-2-Isopropyl-3-oxosuccinate + NADH + H+ (R04426, EC 1.1.1.85). Catalysed by 3-isopropylmalate dehydrogenase: leuB (smi_1217). Then: 4-Methyl-2-oxopentanoate + CO2 <=> (2S)-2-Isopropyl-3-oxosuccinate (R01652). Non-enzymatic.

[Reaction sequence 3 (genes listed for only part of it)]
1) Pyruvate => (R)-2-Methylmalate. Reaction R07399. No gene is listed for this step.
2) (R)-2-Methylmalate => 2-Methylmaleate. (R)-2-Methylmalate <=> 2-Methylmaleate + H2O (R03896, EC 4.2.1.35). Catalysed by 3-isopropylmalate/(R)-2-methylmalate dehydratase large subunit: leuC; 3-isopropylmalate/(R)-2-methylmalate dehydratase small subunit: leuD.
3) 2-Methylmaleate => D-erythro-3-Methylmalate. 2-Methylmaleate + H2O <=> D-erythro-3-Methylmalate (R03898, EC 4.2.1.35). Catalysed by 3-isopropylmalate/(R)-2-methylmalate dehydratase large subunit: leuC; 3-isopropylmalate/(R)-2-methylmalate dehydratase small subunit: leuD.
4) D-erythro-3-Methylmalate => 2-Oxobutanoate. 2-Oxobutanoate + CO2 + NADH + H+ <=> D-erythro-3-Methylmalate + NAD+ (R00994, EC 1.1.1.85). Catalysed by 3-isopropylmalate dehydrogenase: leuB.

[Further reactions]
L-Aspartate => 4-Phospho-L-aspartate. ATP + L-Aspartate <=> ADP + 4-Phospho-L-aspartate (R00480, EC 2.7.2.4). Catalysed by aspartate kinase: smi_1687.
4-Phospho-L-aspartate => L-Aspartate 4-semialdehyde. L-Aspartate 4-semialdehyde + Orthophosphate + NADP+ <=> 4-Phospho-L-aspartate + NADPH + H+ (R02291, EC 1.2.1.11). Catalysed by aspartate-semialdehyde dehydrogenase: asd (smi_1133).
2-Oxoglutarate <=> L-Glutamate. L-Alanine + 2-Oxoglutarate <=> Pyruvate + L-Glutamate (R00258, EC 2.6.1.2). Catalysed by alanine-synthesizing transaminase: aspC2 (smi_0289).
(S)-2-Acetolactate => (R)-Acetoin. (S)-2-Acetolactate <=> (R)-Acetoin + CO2 (R02948, EC 4.1.1.5). Catalysed by acetolactate decarboxylase: smi_0740.
2-Oxobutanoate <=> (S)-2-Aminobutanoate. (S)-2-Aminobutanoate + 2-Oxoglutarate <=> 2-Oxobutanoate + L-Glutamate (R10991, EC 2.6.1.42). Catalysed by branched-chain amino acid aminotransferase: ilvE.
alpha-Isopropylmalate => (2R,3S)-3-Isopropylmalate. (2R,3S)-3-Isopropylmalate <=> alpha-Isopropylmalate (R10170, EC 4.2.1.33). Catalysed by 3-isopropylmalate/(R)-2-methylmalate dehydratase large subunit: leuC; 3-isopropylmalate/(R)-2-methylmalate dehydratase small subunit: leuD.
(2R,3S)-3-Isopropylmalate => 4-Methyl-2-oxopentanoate. (2R,3S)-3-Isopropylmalate + NAD+ <=> 4-Methyl-2-oxopentanoate + CO2 + NADH + H+ (R10052, EC 1.1.1.85). Catalysed by 3-isopropylmalate dehydrogenase: leuB.
4-Methyl-2-oxopentanoate <=> L-Leucine. L-Leucine + 2-Oxoglutarate <=> 4-Methyl-2-oxopentanoate + L-Glutamate (R01090, EC 2.6.1.42). Catalysed by branched-chain amino acid aminotransferase: ilvE.
2-(2'-Methylthio)ethylmalic acid <=> 3-(2'-Methylthio)ethylmalic acid (R08620, EC 4.2.1.170). Catalysed by 3-isopropylmalate/(R)-2-methylmalate dehydratase large subunit: leuC.
Links 2-Oxo-5-methylthiopentanoic acid and Homomethionine. 2-Oxo-5-methylthiopentanoic acid + L-Amino acid <=> Homomethionine + 2-Oxo acid (R08622, EC 2.6.1.-). Catalysed by branched-chain amino acid aminotransferase: ilvE.
2-(3'-Methylthio)propylmalic acid <=> 3-(3'-Methylthio)propylmalic acid (R08624, EC 4.2.1.170). Catalysed by 3-isopropylmalate/(R)-2-methylmalate dehydratase large subunit: leuC.
Links 2-Oxo-6-methylthiohexanoic acid and Dihomomethionine. 2-Oxo-6-methylthiohexanoic acid + L-Amino acid <=> Dihomomethionine + 2-Oxo acid (R08626, EC 2.6.1.-). Catalysed by branched-chain amino acid aminotransferase: ilvE.
2-(4'-Methylthio)butylmalic acid <=> 3-(4'-Methylthio)butylmalic acid (R08628, EC 4.2.1.170). Catalysed by 3-isopropylmalate/(R)-2-methylmalate dehydratase large subunit: leuC.
2-(5'-Methylthio)pentylmalic acid <=> 3-(5'-Methylthio)pentylmalic acid (R08634, EC 4.2.1.170). Catalysed by 3-isopropylmalate/(R)-2-methylmalate dehydratase large subunit: leuC.
2-(6'-Methylthio)hexylmalic acid <=> 3-(6'-Methylthio)hexylmalic acid (R08641, EC 4.2.1.170). Catalysed by 3-isopropylmalate/(R)-2-methylmalate dehydratase large subunit: leuC.
2-(7'-Methylthio)heptylmalic acid <=> 3-(7'-Methylthio)heptylmalic acid (R08645, EC 4.2.1.170). Catalysed by 3-isopropylmalate/(R)-2-methylmalate dehydratase large subunit: leuC.

The pathway described above: 2-Oxocarboxylic acid metabolism - Streptococcus mitis
KEGG pathway smb01210
Class: Pathway map

[Modules complete in this genome]
Valine/isoleucine biosynthesis, pyruvate => valine / 2-oxobutanoate => isoleucine (M00019)
Leucine biosynthesis, 2-oxoisovalerate => 2-oxoisocaproate (M00432)
